One subsystem of halo_metacycmodel_100 (Halo-GEM), a genome-scale metabolic model of an organism that the file does not name: 8 reactions and 10 genes.

- 2-phospho-D-glycerate <-> 3-phospho-D-glycerate in the system. 2,3-bisphosphoglycerate-independent phosphoglycerate mutase;2,3-bisphosphoglycerate-dependent phosphoglycerate mutase;cofactor-independent phosphoglycerate mutase (EC 5.4.2.12), encoded by TD01GL000030.
- 2-phospho-D-glycerate <-> phosphoenolpyruvate + H2O in the system. enolase;phosphoglycerate enolase;phosphopyruvate hydratase (EC 4.2.1.11), encoded by TD01GL000733.
- ATP + pyruvate + H2O <-> AMP + phosphoenolpyruvate + 2 H+ + phosphate in the system. phosphoenolpyruvate synthetase;pyruvate, water dikinase (EC 2.7.9.2), encoded by TD01GL001683.
- ADP + phosphoenolpyruvate + H+ -> ATP + pyruvate in the system. pyruvate kinase (EC 2.7.1.40), encoded by TD01GL001411 or TD01GL003014.
- ATP + hydrogencarbonate + pyruvate -> ADP + oxaloacetate + H+ + phosphate in the system. pyruvate carboxylase (EC 6.4.1.1), encoded by TD01GL000745.
- hydrogencarbonate + phosphoenolpyruvate -> oxaloacetate + phosphate in the system. phosphoenolpyruvate carboxylase (EC 4.1.1.31), encoded by TD01GL002218.
- D-glyceraldehyde 3-phosphate <-> glycerone phosphate in the system. triose phosphate isomerase;D-glyceraldehyde-3-phosphate aldose-ketose-isomerase;triosephosphate isomerase;triose-phosphate isomerase (EC 5.3.1.1), encoded by TD01GL000357.
- D-glucose-6-phosphate <-> beta-D-fructofuranose 6-phosphate in the system. phosphohexose isomerase;phosphoglucose isomerase;glucose-6-phosphate isomerase;Glucose-6-phosphate isomerase;glucose 6-phosphate isomerase (EC 5.3.1.9), encoded by TD01GL001404 or TD01GL002404.

Genes: TD01GL000030, TD01GL000733, TD01GL000357, TD01GL000745, TD01GL001404, TD01GL002404, TD01GL001683, TD01GL001411, TD01GL003014, TD01GL002218

Subsystem: gluconeogenesis II (Methanobacterium thermoautotrophicum)